One subsystem of Path2Models BMID000000142315, a genome-scale metabolic model of Geobacter sulfurreducens (strain DL-1 / KN400): 7 reactions and 17 genes.
The model assigns no subsystems; reactions are grouped by the KEGG pathway of their KEGG reaction, so a group may be only a fragment of its pathway. Arrows are two-way because the pipeline did not curate directions.

reaction | equation | compartment | EC | gene rule | PMID
L-glutamate 1-carboxy-lyase (4-aminobutanoate-forming) | H(+) + L-glutamate <-> CO(2) + 4-aminobutanoate | intracellular | 4.1.1.15, 4.1.1.19 | KN400_1732 | -
pyruvate:pyruvate acetaldehydetransferase (decarboxylating) | H(+) + 2 pyruvate <-> CO(2) + 2-acetyllactate | intracellular | 2.2.1.6, 4.1.3.18 | KN400_1936 or KN400_1937 | -
pyruvate:ferredoxin 2-oxidoreductase (CoA-acetylating) | H(+) + CO(2) + reduced ferredoxin + acetyl-CoA(4-) <-> CoA + oxidized ferredoxin + pyruvate | intracellular | 1.2.7.-, 1.2.7.1 | KN400_2127 or KN400_2384 or KN400_2385 or KN400_2391 or KN400_2394 or KN400_2535 or KN400_2595 or KN400_2596 or KN400_2597 or KN400_0073 | -
Acetyl-CoA:formate C-acetyltransferase | CoA + pyruvate <-> acetyl-CoA(4-) + formate | intracellular | 1.97.1.4, 2.3.1.54 | KN400_2127 or KN400_2384 or KN400_2385 or KN400_2391 or KN400_2394 or KN400_2535 or KN400_2595 or KN400_2596 or KN400_2597 | -
(3R)-3-Hydroxybutanoyl-CoA hydro-lyase | H2O + crotonoyl-CoA(4-) <-> (R)-3-hydroxybutanoyl-CoA(4-) | intracellular | 1.1.1.36, 4.2.1.55 | KN400_1343 | -
Succinate:ubiquinone oxidoreductase | succinate(2-) + Ubiquinone <-> Ubiquinol + fumarate(2-) | intracellular | 1.3.5.1 | KN400_1152 or KN400_1153 or KN400_1154 | -
(S)-3-Hydroxybutanoyl-CoA hydro-lyase | H2O + crotonoyl-CoA(4-) <-> (S)-3-hydroxybutanoyl-CoA(4-) | intracellular | 4.2.1.-, 4.2.1.116, 4.2.1.17, 4.2.1.55 | KN400_1343 | -

Subsystem: Butanoate metabolism